CoA synthesis in Streptococcus pneumoniae 6963 05
Subsystem of AGORA2 Streptococcus pneumoniae 6963 05, a genome-scale metabolic model of Streptococcus pneumoniae 6963 05, version 2.01. It holds 9 reactions and 8 genes.

reaction | equation | compartment | EC | gene rule | PMID
acyl-carrier protein synthase | apoprotein + Coenzyme A => acyl carrier protein + proton + adenosine 3,5-bismonophosphate(4-) | cytosol | 2.7.8.7 | SPAR124_RS10830 | -
2 dehydropantoate 2 reductase | 2-Dehydropantoate + proton + Nicotinamide adenine dinucleotide phosphate - reduced <=> Nicotinamide adenine dinucleotide phosphate + (R)-Pantoate | cytosol | 1.1.1.169 | SPAR124_RS05260 | -
Pantothenate Kinase | ATP + (R)-Pantothenate => D-4-Phosphopantothenate + ADP + proton | cytosol | 2.7.1.33 | 760865.3.791_7.peg | -
Phosphopantothenate-Cysteine Ligase | D-4-Phosphopantothenate + ATP + L-cysteine => N-((R)-4-Phosphopantothenoyl)-L-cysteine + AMP + proton + Diphosphate | cytosol | 6.3.2.-, 6.3.2.5 | SPAR124_RS08780 | -
Phosphopantothenoylcysteine Decarboxylase | N-((R)-4-Phosphopantothenoyl)-L-cysteine + proton => Carbon dioxide + Pantetheine 4-phosphate | cytosol | 4.1.1.36 | 760865.3.1166.peg | -
Phosphopantetheine Adenylyltransferase (Ec 2.7.7.3) | ATP + proton + Pantetheine 4-phosphate => Dephospho-CoA + Diphosphate | cytosol | - | 760865.3.1872_15.peg | -
Dephospho Coenzyme A Kinase | ATP + Dephospho-CoA => ADP + Coenzyme A + proton | cytosol | 2.7.1.24 | 760865.3.929_12.peg | -
ATP:Pantothenate 4-Phosphotransferase | ATP + pantetheine <=> ADP + proton + Pantetheine 4-phosphate | cytosol | 2.7.1.33 | 760865.3.791_7.peg | -
(R)-4-Phosphopantothenate:L-Cysteine Ligase Ec:6.3.2.5 | D-4-Phosphopantothenate + CTP + L-cysteine => N-((R)-4-Phosphopantothenoyl)-L-cysteine + CMP + proton + Diphosphate | cytosol | 6.3.2.5 | 760865.3.1165.peg | -

Genes: SPAR124_RS10830, 760865.3.929_12.peg, SPAR124_RS05260, 760865.3.791_7.peg, 760865.3.1166.peg, SPAR124_RS08780, 760865.3.1872_15.peg, 760865.3.1165.peg